One subsystem of 46506.2062 (emmamglass/PATHGENN), a genome-scale metabolic model of Bacteroides stercoris: 16 reactions and 35 genes.
The model file names no subsystems; reactions are grouped by the subsystem or pathway that their identifiers have in BiGG, VMH, KEGG or MetaCyc, so a group may be only a fragment of its pathway.
The model names genes by KEGG entries, such as cst:CLOST_2337. These are probably homologs, not this organism's own genes.

1. UDP-N-acetyl-D-glucosamine:NAD+ 6-oxidoreductase, EC 1.1.1.136
   H2O + 2 NAD + UDP-N-acetylglucosamine <-> UDP-N-acetyl-D-glucosaminouronate + 2 NADH + 3 H+  (cytosol)
   Genes: cst:CLOST_2337

2. chitobiose N-acetylglucosaminohydrolase, EC 3.2.1.52
   Chitobiose + H2O <-> 2 N-Acetyl-beta-D-glucosamine  (cytosol)
   Genes: bcac:CGC64_06040 or bdo:EL88_22060 or bun:Bun01g_00670 or pfus:ADJ77_04110 or hhd:HBHAL_2473 or gdj:Gdia_1396 or tfo:BFO_0004 or bcel:BcellWH2_02122 or alus:STSP2_00164 or erm:EYR00_13265 or bcel:BcellWH2_03463 or rbar:AWN76_000305 or bun:Bun01g_36790 or ecog:FIV45_17100 or fcr:HYN56_03295

3. N-acetyl-D-glucosamine 2-epimerase, EC 5.1.3.8
   N-Acetyl-beta-D-glucosamine <-> N-Acetyl-D-mannosamine  (cytosol)
   Genes: bzg:C4H11_06745

4. Phosphoenolpyruvate:Udp-N-Acetyl-D-Glucosamine 1-Carboxyvinyl-Transferase, EC 2.5.1.7
   UDP-N-acetylglucosamine + Phosphoenolpyruvate -> UDP-N-acetylglucosamine enolpyruvate + Phosphate  (cytosol)
   Genes: jli:EXU32_07655 or bun:Bun01g_37010

5. UDP-N-acetylmuramate:NADP+ oxidoreductase, EC 1.1.1.158, 1.3.1.98
   NADP + UDP-MurNAc <-> NADPH + H+ + UDP-N-acetylglucosamine enolpyruvate  (cytosol)
   Genes: bis:DXK01_014310

6. UDP-N-acetylmuramate:NADP+ oxidoreductase, EC 1.1.1.158, 1.3.1.98
   UDP-MurNAc + NAD <-> NADH + H+ + UDP-N-acetylglucosamine enolpyruvate  (cytosol)
   Genes: bis:DXK01_014310

7. N-Acetylmuramate 6-Phosphate Hydro-Lyase (N-Acetyl-D-Glucosamine 6-Phosphate Forming), EC 4.2.1.126
   2-acetamido-3-O-[(1R)-1-carboxylatoethyl]-2-deoxy-6-O-phosphonato-beta-D-glucopyranose + H2O <-> D-Lactate + N-Acetyl-D-glucosamine 6-phosphate  (cytosol)
   Genes: bis:DXK01_002895

8. N-Acetyl-D-glucosamine-6-phosphate amidohydrolase, EC 3.5.1.25
   H2O + N-Acetyl-D-glucosamine 6-phosphate <-> Acetate + D-Glucosamine phosphate  (cytosol)
   Genes: bhl:Bache_2900 or bhl:Bache_2703

9. D-Glucosamine-6-Phosphate Aminohydrolase (Ketol Isomerizing), EC 3.5.99.6
   D-Glucosamine phosphate + H2O <-> NH3 + 6-O-phosphonato-beta-D-fructofuranose  (cytosol)
   Genes: bsa:Bacsa_2236 or bfr:BF0984 or bhl:Bache_2901

10. Atp:D-Glucosamine 6-Phosphotransferase, EC 2.7.1.1, 2.7.1.8
   GLUM + ATP <-> ADP + H+ + D-Glucosamine phosphate  (cytosol)
   Genes: pgi:PG_1100

11. Udp-4-Deoxy-4-Formamido-L-Arabinose:Undecaprenyl-Phosphate 4-Deoxy-4-Formamido-L-Arabinosyltransferase, EC 2.4.2.-, 2.7.8.30
   UDP-L-Ara4FN + H+ + Undecaprenylphosphate <-> Undecaprenyl phosphate alpha-L-Ara4FN + UDP  (cytosol)
   Genes: acii:C4901_01075 or dao:Desac_2864

12. Phosphoenolpyruvate:N-Acetyl-D-Mannosamine-6-Phosphate C-(1-Carboxyvinyl)Transferase (Phosphate-Hydrolysing, 2-Carboxy-2-Oxoethyl-Forming), EC 2.5.1.56, 2.5.1.57
   N-Acetylmannosamine 6-phosphate + H2O + Phosphoenolpyruvate -> N-Acetylneuraminate 9-phosphate + Phosphate  (cytosol)
   Genes: bgw:VE98_C0001G0439

13. N-Acetylneuraminate 9-phosphate phosphohydrolase, EC 3.1.3.29
   H2O + N-Acetylneuraminate 9-phosphate -> Phosphate + 5-acetamido-3,5-dideoxy-D-glycero-beta-D-galacto-non-2-ulopyranosonate  (cytosol)
   Genes: vhr:AL538_09890

14. 2,3-diacetamido-2,3-dideoxy-alpha-D-glucuronate 2-epimerase, EC 5.1.3.23
   UDP-2,3-diacetamido-2,3-dideoxy-alpha-D-glucuronate <-> UDP-2,3-diacetamido-2,3-dideoxy-alpha-D-mannuronate  (cytosol)
   Genes: run:DR864_23725

15. UDP-N-acetyl-D-glucosamine 2-epimerase, EC 5.1.3.14
   UDP-N-acetylglucosamine <-> UDP-N-acetyl-D-mannosamine  (cytosol)
   Genes: buy:D8S85_03800 or bun:Bun01g_24490

16. UDP-N-acetyl-D-mannosamine:NAD+ 1-oxidoreductase, EC 1.1.1.-, 1.1.1.336
   UDP-N-acetyl-D-mannosamine + H2O + 2 NAD <-> UDP-N-acetyl-D-mannosaminouronate + 2 NADH + 3 H+  (cytosol)
   Genes: buy:D8S85_03840

Subsystem: Amino sugar and nucleotide sugar metabolism